Generated by homology with MetaCyc database (JunGeng/Microbiota-D3): superpathway of pyrimidine deoxyribonucleotides de novo biosynthesis (E. coli)
Organism: Streptococcus salivarius
6 reactions and 3 genes.

1. thymidylate kinase;dTMP kinase (DTMPKI-RXN), EC 2.7.4.12, 2.7.4.13, 2.7.4.9
   ATP + dTMP → ADP + dTDP  (system)
   Genes: WP_021144578.1

2. dTDP kinase (DTDPKIN-RXN), EC 2.7.4.6
   ATP + dTDP → ADP + dTTP  (system)
   Genes: WP_002891053.1

3. 2'-deoxyuridine 5'-diphosphate:oxidized NrdH glutaredoxin-like protein oxidoreductase;UDP reductase (RXN0-722), EC 1.17.4.1
   Reduced-NrdH-Proteins + UDP → dUDP + Oxidized-NrdH-Proteins + H2O  (system)
   Genes: WP_038675736.1

4. dUDP kinase (DUDPKIN-RXN), EC 2.7.4.6
   ATP + dUDP → ADP + dUTP  (system)
   Genes: WP_002891053.1

5. 2'-deoxycytidine diphosphate:oxidized NrdH glutaredoxin-like protein oxidoreductase;CDP reductase (RIBONUCLEOSIDE-DIP-REDUCTII-RXN), EC 1.17.4.1
   CDP + Reduced-NrdH-Proteins → dCDP + Oxidized-NrdH-Proteins + H2O  (system)
   Genes: WP_038675736.1

6. dCDP kinase (DCDPKIN-RXN), EC 2.7.4.6
   ATP + dCDP → ADP + dCTP  (system)
   Genes: WP_002891053.1

Genes: WP_002891053.1, WP_021144578.1, WP_038675736.1